Pyruvate metabolism in Halanaerobium praevalens (strain ATCC 33744 / DSM 2228 / GSL)
Subsystem of Path2Models BMID000000142383, a genome-scale metabolic model of Halanaerobium praevalens (strain ATCC 33744 / DSM 2228 / GSL). It holds 24 reactions and 30 genes.
The model assigns no subsystems; reactions are grouped by the KEGG pathway of their KEGG reaction, so a group may be only a fragment of its pathway. Arrows are two-way because the pipeline did not curate directions.

1. (S)-malate hydro-lyase (fumarate-forming), EC 4.2.1.2
   H2O + fumarate(2-) ⇌ (S)-malate  (intracellular)
   Genes: Hprae_0480 or Hprae_1845 or Hprae_1846
   KEGG R01082

2. (S)-malate:NAD+ oxidoreductase (decarboxylating), EC 1.1.1.38, 1.1.1.39, 1.1.1.40, 4.1.1.3
   NAD(+) + (S)-malate ⇌ NADH(2-) + CO(2) + pyruvate  (intracellular)
   Genes: Hprae_0757
   KEGG R00214

3. pyruvate:ferredoxin 2-oxidoreductase (CoA-acetylating), EC 1.2.7.-, 1.2.7.1
   H(+) + CO(2) + reduced ferredoxin + acetyl-CoA(4-) ⇌ CoA + oxidized ferredoxin + pyruvate  (intracellular)
   Genes: Hprae_0075 or Hprae_0076 or Hprae_0077 or Hprae_0078 or Hprae_1118 or Hprae_1193 or Hprae_2074
   KEGG R01196

4. (S)-Lactate:NAD+ oxidoreductase, EC 1.1.1.27
   H(+) + NADH(2-) + pyruvate ⇌ (S)-lactate + NAD(+)  (intracellular)
   Genes: Hprae_1033
   KEGG R00703

5. (S)-Lactate:ferricytochrome-c 2-oxidoreductase, EC 1.1.2.3
   2 H(+) + pyruvate + 2 ferrocytochrome c ⇌ (S)-lactate + 2 ferricytochrome c  (intracellular)
   Genes: Hprae_1033
   KEGG R00196

6. (S)-Lactate:oxaloacetate oxidoreductase, EC 1.1.99.7
   pyruvate + (S)-malate ⇌ (S)-lactate + oxaloacetate  (intracellular)
   Genes: Hprae_1033
   KEGG R01447

7. Pyruvate:carbon-dioxide ligase (ADP-forming), EC 6.4.1.1
   pyruvate + ATP + bicarbonate ⇌ H(+) + oxaloacetate + ADP + phosphate  (intracellular)
   Genes: Hprae_1101 or Hprae_1298
   KEGG R00344

8. oxaloacetate carboxy-lyase (pyruvate-forming), EC 1.1.1.38, 1.1.1.40, 4.1.1.-, 4.1.1.3
   H(+) + oxaloacetate ⇌ CO(2) + pyruvate  (intracellular)
   Genes: Hprae_1298 or Hprae_1101
   KEGG R00217, R00219

9. pyruvate:thiamin diphosphate acetaldehydetransferase (decarboxylating), EC 1.2.4.1, 2.2.1.6, 4.1.1.1
   H(+) + H(+) + pyruvate + Thiamine diphosphate ⇌ CO(2) + 2-Hydroxyethyl-ThPP  (intracellular)
   Genes: Hprae_1118 or Hprae_0075 or Hprae_0076 or Hprae_0077 or Hprae_0078
   KEGG R00014

10. R03270, EC 1.2.4.1
   H(+) + [Dihydrolipoyllysine-residue acetyltransferase] S-acetyldihydrolipoyllysine + Thiamine diphosphate ⇌ 2-Hydroxyethyl-ThPP + Enzyme N6-(lipoyl)lysine  (intracellular)
   Genes: Hprae_1118 or Hprae_0075 or Hprae_0076 or Hprae_0077 or Hprae_0078
   KEGG R03270

11. enzyme N6-(dihydrolipoyl)lysine:NAD+ oxidoreductase, EC 1.8.1.4
   H(+) + NADH(2-) + Enzyme N6-(lipoyl)lysine ⇌ dihydrolipoylprotein + NAD(+)  (intracellular)
   Genes: Hprae_1118 or Hprae_0511 or Hprae_0512 or Hprae_1347 or Hprae_1348 or Hprae_1349 or Hprae_1350 or Hprae_0075 or Hprae_0076 or Hprae_0077 or Hprae_0078
   KEGG R07618

12. acetyl-CoA:enzyme N6-(dihydrolipoyl)lysine S-acetyltransferase, EC 2.3.1.12
   dihydrolipoylprotein + acetyl-CoA(4-) ⇌ CoA + [Dihydrolipoyllysine-residue acetyltransferase] S-acetyldihydrolipoyllysine  (intracellular)
   Genes: Hprae_1118 or Hprae_0075 or Hprae_0076 or Hprae_0077 or Hprae_0078
   KEGG R02569

13. ATP:pyruvate 2-O-phosphotransferase, EC 2.7.1.40
   pyruvate + ATP ⇌ H(+) + ADP + phosphoenolpyruvate  (intracellular)
   Genes: Hprae_1575
   KEGG R00200

14. ATP:pyruvate,phosphate phosphotransferase, EC 2.7.9.1
   pyruvate + ATP + phosphate ⇌ H(+) + diphosphate(3-) + AMP + phosphoenolpyruvate  (intracellular)
   Genes: Hprae_1614
   KEGG R00206

15. NTP:pyruvate O2-phosphotransferase, EC 2.7.1.40
   pyruvate + ribonucleoside triphosphate ⇌ ribonucleoside diphosphate + phosphoenolpyruvate  (intracellular)
   Genes: Hprae_1575
   KEGG R02320

16. ATP:pyruvate,water phosphotransferase, EC 2.7.9.2
   H2O + pyruvate + ATP ⇌ 2 H(+) + AMP + phosphoenolpyruvate + phosphate  (intracellular)
   Genes: Hprae_1575
   KEGG R00199

17. diphosphate:acetate phosphotransferase, EC 2.7.2.12
   acetyl phosphate(2-) + phosphate ⇌ diphosphate(3-) + acetate  (intracellular)
   Genes: Hprae_0079 or Hprae_0773
   KEGG R00320

18. ATP:acetate phosphotransferase, EC 2.7.2.1, 2.7.2.15
   acetyl phosphate(2-) + ADP ⇌ acetate + ATP  (intracellular)
   Genes: Hprae_0079 or Hprae_0773
   KEGG R00315

19. Acetyl-CoA:propanoate CoA-transferase, EC 2.8.3.1
   acetate + propionyl-CoA(4-) ⇌ acetyl-CoA(4-) + propionate  (intracellular)
   Genes: Hprae_0116
   KEGG R00928

20. Acetyl-CoA:acetyl-CoA C-acetyltransferase, EC 2.3.1.16, 2.3.1.9
   CoA + acetoacetyl-CoA(4-) ⇌ 2 acetyl-CoA(4-)  (intracellular)
   Genes: Hprae_0115 or Hprae_1552
   KEGG R00238

21. acetyl-CoA:phosphate acetyltransferase, EC 2.3.1.8
   CoA + acetyl phosphate(2-) ⇌ acetyl-CoA(4-) + phosphate  (intracellular)
   Genes: Hprae_0772
   KEGG R00230

22. Acetyl-CoA:formate C-acetyltransferase, EC 1.97.1.4, 2.3.1.54
   CoA + pyruvate ⇌ acetyl-CoA(4-) + formate  (intracellular)
   Genes: Hprae_1193 or Hprae_0075 or Hprae_0076 or Hprae_0077 or Hprae_0078 or Hprae_1118
   KEGG R00212

23. Acetyl phosphate phosphohydrolase, EC 3.6.1.7
   H2O + acetyl phosphate(2-) ⇌ H(+) + acetate + phosphate  (intracellular)
   Genes: Hprae_0983
   KEGG R00317

24. (R)-S-Lactoylglutathione methylglyoxal-lyase (isomerizing), EC 4.4.1.5
   methylglyoxal + glutathione ⇌ (R)-S-lactoylglutathionate(1-)  (intracellular)
   Genes: Hprae_1479
   KEGG R02530

Genes: Hprae_1033, Hprae_1575, Hprae_1118, Hprae_0511, Hprae_0512, Hprae_1347, Hprae_1348, Hprae_1349, Hprae_1350, Hprae_0075, Hprae_0076, Hprae_0077, Hprae_0078, Hprae_1193, Hprae_2074, Hprae_0480, Hprae_1845, Hprae_1846, Hprae_1101, Hprae_1298, Hprae_0115, Hprae_1552, Hprae_0772, Hprae_0079, Hprae_0773, Hprae_1614, Hprae_1479, Hprae_0757, Hprae_0116, Hprae_0983